Cardiolipin Biosynthesis CL(15:0/18:0/18:0/20:4(5Z,8Z,11Z,14Z)) (SMP0097945, PW098968)

Organism: Drosophila melanogaster
Category: Metabolic

Summary:
Cardiolipin (CL) is an important component of the inner mitochondrial membrane where it constitutes about 20% of the total lipid composition. It is essential for the optimal function of numerous enzymes that are involved in mitochondrial energy metabolism (Wikipedia). Cardiolipin biosynthesis occurs mainly in the mitochondria, but there also exists an alternative synthesis route for CDP-diacylglycerol that takes place in the endoplasmic reticulum. This second route may supplement this pathway. All membrane-localized enzymes are coloured dark green in the image. First, dihydroxyacetone phosphate (or glycerone phosphate) from glycolysis is used by the cytosolic enzyme glycerol-3-phosphate dehydrogenase [NAD(+)] to synthesize sn-glycerol 3-phosphate. Second, the mitochondrial outer membrane enzyme glycerol-3-phosphate acyltransferase esterifies an acyl-group to the sn-1 position of sn-glycerol 3-phosphate to form 1-acyl-sn-glycerol 3-phosphate (lysophosphatidic acid or LPA). Third, the enzyme 1-acyl-sn-glycerol-3-phosphate acyltransferase converts LPA into phosphatidic acid (PA or 1,2-diacyl-sn-glycerol 3-phosphate) by esterifying an acyl-group to the sn-2 position of the glycerol backbone. PA is then transferred to the inner mitochondrial membrane to continue cardiolipin synthesis. Fourth, magnesium-dependent phosphatidate cytidylyltransferase catalyzes the conversion of PA into CDP-diacylglycerol. Fifth, CDP-diacylglycerol--glycerol-3-phosphate 3-phosphatidyltransferase synthesizes phosphatidylglycerophosphate (PGP). Sixth, phosphatidylglycerophosphatase and protein-tyrosine phosphatase dephosphorylates PGP to form phosphatidylglycerol (PG). Last, cardiolipin synthase catalyzes the synthesis of cardiolipin by transferring a phosphatidyl group from a second CDP-diacylglycerol to PG. It requires a divalent metal cation cofactor.

Proteins:
Phosphatidate cytidylyltransferase (CdsA-RA, B6IDT4); BcDNA.GH07066 (mino, Q9Y137); 1-acyl-sn-glycerol-3-phosphate acyltransferase (Agpat1, Q9VYJ4); Glycerol-3-phosphate dehydrogenase [NAD(+)], cytoplasmic (Gpdh, Q9VML0); CDP-diacylglycerol--glycerol-3-phosphate 3-phosphatidyltransferase (PL D, Q9VE36); Phosphatidylglycerophosphatase and protein-tyrosine phosphatase 1 (PTPMT1, Q9VCI6); Probable cardiolipin synthase (CMP-forming) (CLS, Q9VBN4)

Metabolites:
CDP-DG(15:0/18:0); CDP-DG(18:0/20:4(5Z,8Z,11Z,14Z)); CL(15:0/18:0/18:0/20:4(5Z,8Z,11Z,14Z)); Coenzyme A; Cytidine monophosphate; Cytidine triphosphate; Dihydroxyacetone phosphate; Glycerol 3-phosphate; Hydrogen Ion; LPA(15:0/0:0); NAD; NADH; PA(15:0/18:0); PG(15:0/18:0); PGP(15:0/18:0); Pentadecanoyl-CoA; Phosphate; Pyrophosphate; Stearoyl-CoA; Water

Reactions and transport:
1. NADH + Dihydroxyacetone phosphate + Hydrogen Ion => NAD + Glycerol 3-phosphate; catalyst: Glycerol-3-phosphate dehydrogenase [NAD(+)], cytoplasmic (Gpdh)
2. Pentadecanoyl-CoA + Glycerol 3-phosphate => Coenzyme A + LPA(15:0/0:0); catalyst: BcDNA.GH07066 (mino)
3. Stearoyl-CoA + LPA(15:0/0:0) => PA(15:0/18:0) + Coenzyme A; catalyst: 1-acyl-sn-glycerol-3-phosphate acyltransferase (Agpat1)
4. Transport: PA(15:0/18:0) [Mitochondrial Outer Membrane] => PA(15:0/18:0) [Mitochondrial Inner Membrane]
5. PA(15:0/18:0) + Cytidine triphosphate => CDP-DG(15:0/18:0) + Pyrophosphate; catalyst: Phosphatidate cytidylyltransferase (CdsA-RA); EC 2.7.7.41
6. CDP-DG(15:0/18:0) + Glycerol 3-phosphate => Cytidine monophosphate + PGP(15:0/18:0); catalyst: CDP-diacylglycerol--glycerol-3-phosphate 3-phosphatidyltransferase (PL D); EC 2.7.8.5
7. Water + PGP(15:0/18:0) => PG(15:0/18:0) + Phosphate; catalyst: Phosphatidylglycerophosphatase and protein-tyrosine phosphatase 1 (PTPMT1)
8. CDP-DG(18:0/20:4(5Z,8Z,11Z,14Z)) + PG(15:0/18:0) => Cytidine monophosphate + CL(15:0/18:0/18:0/20:4(5Z,8Z,11Z,14Z)); catalyst: Probable cardiolipin synthase (CMP-forming) (CLS)

Linked pathways:
Glycolysis via Dihydroxyacetone phosphate